v4.1.2 (Halion1/dFBA-Y.lipo): Transport, ER membrane
Organism: Yarrowia lipolytica
3 reactions.

reaction | equation | compartment | EC | gene rule | PMID
diglyceride transport, cytoplasm-ER membrane | diglyceride [cytoplasm] ⇌ diglyceride [endoplasmic reticulum membrane] | several | - | - | -
1-phosphatidyl-1D-myo-inositol transport, cytoplasm-ER membrane | 1-phosphatidyl-1D-myo-inositol [cytoplasm] ⇌ 1-phosphatidyl-1D-myo-inositol [endoplasmic reticulum membrane] | several | - | - | -
linoleoyl-CoA transport, cytoplasm-ER membrane | linoleoyl-CoA [cytoplasm] ⇌ linoleoyl-CoA [endoplasmic reticulum membrane] | several | - | - | -